# Cardiolipin Biosynthesis CL(8:0/a-15:0/i-15:0/i-16:0) (PW422925)

Organism: Mus musculus
Category: Metabolic
Propagated by homology from PW365124

## Description
Cardiolipin (CL) is an important component of the inner mitochondrial membrane where it constitutes about 20% of the total lipid composition. It is essential for the optimal function of numerous enzymes that are involved in mitochondrial energy metabolism (Wikipedia). Cardiolipin biosynthesis occurs mainly in the mitochondria, but there also exists an alternative synthesis route for CDP-diacylglycerol that takes place in the endoplasmic reticulum. This second route may supplement this pathway. All membrane-localized enzymes are coloured dark green in the image. First, dihydroxyacetone phosphate (or glycerone phosphate) from glycolysis is used by the cytosolic enzyme glycerol-3-phosphate dehydrogenase [NAD(+)] to synthesize sn-glycerol 3-phosphate. Second, the mitochondrial outer membrane enzyme glycerol-3-phosphate acyltransferase esterifies an acyl-group to the sn-1 position of sn-glycerol 3-phosphate to form 1-acyl-sn-glycerol 3-phosphate (lysophosphatidic acid or LPA). Third, the enzyme 1-acyl-sn-glycerol-3-phosphate acyltransferase converts LPA into phosphatidic acid (PA or 1,2-diacyl-sn-glycerol 3-phosphate) by esterifying an acyl-group to the sn-2 position of the glycerol backbone. PA is then transferred to the inner mitochondrial membrane to continue cardiolipin synthesis. Fourth, magnesium-dependent phosphatidate cytidylyltransferase catalyzes the conversion of PA into CDP-diacylglycerol. Fifth, CDP-diacylglycerol--glycerol-3-phosphate 3-phosphatidyltransferase synthesizes phosphatidylglycerophosphate (PGP). Sixth, phosphatidylglycerophosphatase and protein-tyrosine phosphatase dephosphorylates PGP to form phosphatidylglycerol (PG). Last, cardiolipin synthase catalyzes the synthesis of cardiolipin by transferring a phosphatidyl group from a second CDP-diacylglycerol to PG. It requires a divalent metal cation cofactor.

## Proteins
Glycerol-3-phosphate dehydrogenase [NAD(+)], cytoplasmic (Gpd1, P13707); Glycerol-3-phosphate dehydrogenase [NAD(+)], cytoplasmic (Gpd1, Q5DTS5); 1-Acyl-sn-glycerol-3-phosphate acyltransferase epsilon (Agpat5, Q9D1E8); 1-acyl-sn-glycerol-3-phosphate acyltransferase epsilon (Agpat5, Q8CGN6); Phosphatidate cytidylyltransferase 2 (Cds2, Q99L43); Phosphatidate cytidylyltransferase 2 (Cds2, Q6NSU1); CDP-diacylglycerol--glycerol-3-phosphate 3-phosphatidyltransferase, mitochondrial (Pgs1, Q8BHF7); CDP-diacylglycerol--glycerol-3-phosphate 3-phosphatidyltransferase, mitochondrial (Pgs1, Q8R4R7); Phosphatidylglycerophosphatase and protein-tyrosine phosphatase 1 (Ptpmt1, Q66GT5); Phosphatidylglycerophosphatase and protein-tyrosine phosphatase 1 (Ptpmt1, Q9D622); Glycerol-3-phosphate acyltransferase; Cardiolipin synthase

## Genes in the diagram
Gpam, Crls1

## Metabolites
Anteisopentadecanoyl-CoA; CDP-DG(i-15:0/i-16:0); Coenzyme A; Cytidine monophosphate; Cytidine triphosphate; Dihydroxyacetone phosphate; Glycerol 3-phosphate; Hydrogen Ion; LysoPA(8:0/0:0); NAD; NADH; Octanoyl-CoA; PA(8:0/a-15:0); PG(16:0/16:0); Phosphate; Pyrophosphate; Water

## Reactions among these elements
1. Dihydroxyacetone phosphate + NADH => Glycerol 3-phosphate + NAD; catalysed by Glycerol-3-phosphate dehydrogenase [NAD(+)], cytoplasmic (Gpd1)
2. Octanoyl-CoA + Glycerol 3-phosphate => Coenzyme A + LysoPA(8:0/0:0); catalysed by Glycerol-3-phosphate acyltransferase (Gpam)
3. LysoPA(8:0/0:0) + Anteisopentadecanoyl-CoA => Coenzyme A + PA(8:0/a-15:0); catalysed by 1-Acyl-sn-glycerol-3-phosphate acyltransferase epsilon